One subsystem of AGORA2 Klebsiella pneumoniae UHKPC27, a genome-scale metabolic model of Klebsiella pneumoniae UHKPC27, version 2.01: 38 reactions and 90 genes.
Reactions are grouped by the subsystem they have in other AGORA2 strains.

- H2O + S-(2-Hydroxyacyl)glutathione <-> 2-Hydroxy carboxylate + Reduced glutathione in the cytoplasm. S-(2-Hydroxyacyl)glutathione hydrolase, encoded by WP_002916589.1.
- Reduced glutathione + methylglyoxal -> (R)-S-lactoylglutathionate(1-) in the cytoplasm. Lactoylglutathione Lyase (EC 4.4.1.5), encoded by HK58_RS18565 or WP_002907764.1.
- H2O + (R)-S-lactoylglutathionate(1-) -> Reduced glutathione + H+ + D-lactate in the cytoplasm. Hydroxyacylglutathione Hydrolase (EC 3.1.2.6), encoded by HK58_RS22485 or WP_004152035.1 or WP_002916589.1.
- 2 Ferricytochrome c + D-lactate -> 2 Ferrocytochrome C + 2 H+ + Pyruvate in the cytoplasm. D-Lactate dehydrogenase irreversible (EC 1.1.2.4, 1.1.2.5), encoded by WP_002912827.1 or HK58_RS25280 or HK58_RS01925.
- 2-Oxobutanoate + H+ + Pyruvate -> (S)-2-Aceto-2-hydroxybutanoate + CO2 in the cytoplasm. 2-aceto-2-hydroxybutanoate synthase (EC 2.2.1.6), encoded by WP_004151180.1 or WP_002915043.1.
- Acetylenedicarboxylate + H2O + H+ <-> CO2 + Pyruvate in the cytoplasm. acetylenedicarboxylate carboxy-lyase (pyruvate-forming), encoded by WP_002915869.1.
- Propanal + Pyruvate <-> 4-Hydroxy-2-oxohexanoate in the cytoplasm. 4-hydroxy-2-oxohexanoate pyruvate-lyase (propanal-forming), encoded by HK58_RS06785 or WP_004151836.1.
- D-lactate + NAD+ <-> H+ + NADH + Pyruvate in the cytoplasm. D-Lactate Dehydrogenase (EC 1.1.1.28), encoded by HK58_RS25280 or WP_002912827.1 or HK58_RS01925 or HK58_RS25280 or WP_002912827.1 or HK58_RS01925.
- CoA + Pyruvate -> Acetyl-CoA + Formate in the cytoplasm. pyruvate formate lyase (EC 2.3.1.54), encoded by HK58_RS19440 or HK58_RS14210 or HK58_RS09105 or HK58_RS10910 or HK58_RS14215 or HK58_RS10915.
- Acetaldehyde + CoA + NAD+ <-> Acetyl-CoA + H+ + NADH in the cytoplasm. acetaldehyde dehydrogenase (acetylating) (EC 1.2.1.10), encoded by WP_002908597.1 or HK58_RS08550 or HK58_RS21340.
- Acetyl-CoA + Carboxybiotin-carboxyl-carrier protein -> Holocarboxylase (biotin covalent bound to Lys residue of apoC) + Malonyl-CoA in the cytoplasm. Acetyl-CoA:carbon-dioxide ligase (ADP-forming) (EC 6.4.1.2), encoded by HK58_RS20385 and HK58_RS09520.
- Acetyl-CoA + CO2 + Reduced ferredoxin <-> CoA + Oxidized ferredoxin + H+ + Pyruvate in the cytoplasm. Pyruvate-flavodoxin oxidoreductase (EC 1.2.7.-) (EC 1.2.7.1), encoded by HK58_RS25290.
- H2O + Pyruvate + Ubiquinone-8 -> Acetate + CO2 + Ubiquinol-8 in the cytoplasm. pyruvate oxidase (EC 1.2.2.2), encoded by HK58_RS13310.
- Acetate + ATP <-> Acetyl phosphate + ADP in the cytoplasm. acetate kinase (EC 2.7.2.1), encoded by HK58_RS19435 or WP_002913195.1 or HK58_RS20280 or WP_002915859.1 or HK58_RS19435.
- Acetyl phosphate + H2O -> Acetate + H+ + phosphate in the cytoplasm. acylphosphatase (2) (EC 3.6.1.7), encoded by HK58_RS24275.
- Acetyl-CoA + phosphate <-> Acetyl phosphate + CoA in the cytoplasm. phosphotransacetylase (EC 2.3.1.8), encoded by WP_002913196.1 or HK58_RS20285 or WP_002913722.1.
- H+ + Pyruvate -> Acetaldehyde + CO2 in the cytoplasm. pyruvate decarboxylase (EC 4.1.1.1), encoded by HK58_RS20560 or HK58_RS20560.
- H+ + O2 + phosphate + Pyruvate -> Acetyl phosphate + CO2 + Hydrogen peroxide in the cytoplasm. pyruvate oxidase (EC 1.2.3.3), encoded by WP_002896406.1.
- Formate + H+ -> CO2 + Hydrogen in the cytoplasm. Formate-hydrogen lyase (EC 1.2.1.2, 1.12.1.2), no gene assigned.
- D-lactate + Ubiquinone-8 -> Pyruvate + Ubiquinol-8 in the cytoplasm. D-lactate dehydrogenase (EC 1.1.2.4), encoded by HK58_RS01925 or HK58_RS25280 or WP_002912827.1.
- (3S)-citramalyl-CoA(5-) <-> H2O + itaconyl-CoA(5-) in the cytoplasm. L-Citramalyl-CoA hydro-lyase, encoded by HK58_RS20890.
- Aminoacetaldehyde + H2O + NAD+ <-> Glycine + 2 H+ + NADH in the cytoplasm. aldehyde dehydrogenase (aminoacetaldehyde, nad[c]) (EC 1.2.1.3), encoded by WP_004152003.1 or WP_004150814.1 or WP_004151568.1 or HK58_RS24745 or WP_004151035.1 or WP_004151810.1 or WP_004151779.1 or HK58_RS14520 or HK58_RS07435 or WP_002901243.1 or WP_002915818.1.
- (R)-Acetoin + NAD+ -> Diacetyl + H+ + NADH in the cytoplasm. acetoin dehydrogenase (EC 1.1.1.5), encoded by HK58_RS18230.
- (R)-Acetoin <-> (S)-Acetoin in the cytoplasm. (R)-Acetoin racemase, encoded by HK58_RS00625 or HK58_RS09975 or WP_002920259.1 or HK58_RS15095.
- CO2 + NADH + Succinyl-CoA -> 2-Oxoglutarate + CoA + NAD+ in the cytoplasm. 2-Oxogluterate synthase (EC 1.2.4.2, 1.8.1.4, 2.3.1.61), encoded by HK58_RS17200 or HK58_RS17205 or WP_004151782.1.
- D-Glyceraldehyde + H+ + NADH <-> Glycerol + NAD+ in the cytoplasm. alcohol dehydrogenase (glycerol) (EC 1.1.1.1), encoded by WP_002901258.1 or HK58_RS23730 or WP_002886990.1 or WP_002901714.1 or WP_004151585.1 or HK58_RS0127460 or HK58_RS21340 or WP_002904422.1 or HK58_RS16205 or HK58_RS02360 or WP_004151427.1 or HK58_RS08165 or HK58_RS05270 or WP_004151164.1.
- H+ + NADH + Propanal <-> NAD+ + 1-Propanol in the cytoplasm. alcohol dehydrogenase Propanal, encoded by HK58_RS22950 or WP_004150927.1.
- glycerone + Phosphoenolpyruvate -> Dihydroxyacetone phosphate + Pyruvate in the cytoplasm. Dihydroxyacetone phosphotransferase (EC 2.7.1.121), encoded by HK58_RS22990 or HK58_RS22990 or HK58_RS22990 or HK58_RS22985 or HK58_RS22990 or HK58_RS22980.
- Dihydroxyacetone phosphate -> methylglyoxal + phosphate in the cytoplasm. Methylglyoxal Synthase (EC 4.2.3.3), encoded by WP_002898432.1 or HK58_RS24305.
- enol-Oxaloacetate <-> Acetylenedicarboxylate + H2O in the cytoplasm. 2-Hydroxyethylenedicarboxylate hydro-lyase, encoded by WP_002915869.1.
- H2O + (S)-lactaldehyde + NAD+ -> 2 H+ + L-lactate + NADH in the cytoplasm. Lactaldehyde Dehydrogenase (EC 1.2.1.22), encoded by HK58_RS14720 or HK58_RS25065.
- L-lactate -> Acetaldehyde + Formate in the cytoplasm. S lactate acetaldehyde lyase formate forming, encoded by HK58_RS04005 or HK58_RS00615.
- 2 Ferricytochrome c + L-lactate -> 2 Ferrocytochrome C + 2 H+ + Pyruvate in the cytoplasm. L-Lactate dehydrogenase, irreversible, encoded by HK58_RS05660 or HK58_RS02340 or HK58_RS06640 or WP_002904491.1.
- L-lactate + Ubiquinone-8 -> Pyruvate + Ubiquinol-8 in the cytoplasm. L-Lactate dehydrogenase (ubiquinone) (EC 1.1.2.3), encoded by HK58_RS06640 or HK58_RS05660 or HK58_RS02340 or WP_002904491.1.
- L-lactate + Menaquinone 8 -> Menaquinol 8 + Pyruvate in the cytoplasm. L-Lactate dehydrogenase (menaquinone) (EC 1.1.2.3), encoded by WP_002904491.1 or HK58_RS06640 or HK58_RS02340 or HK58_RS05660.
- glycolaldehyde + H+ + NADH <-> 1,2-Ethanediol + NAD+ in the cytoplasm. Lactaldehyde reductase (glycolaldehyde), encoded by HK58_RS15655 or WP_004151075.1 or WP_002882871.1.
- L-malate + NADP+ -> CO2 + NADPH + Pyruvate in the cytoplasm. Malic Enzyme (NADP) (EC 1.1.1.40), encoded by HK58_RS08590.
- CO2 + H2O + Phosphoenolpyruvate -> H+ + Oxaloacetate + phosphate in the cytoplasm. phosphoenolpyruvate carboxylase (EC 4.1.1.31), encoded by HK58_RS10580 or WP_004151857.1.

Subsystem: Pyruvate metabolism